beta-Alanine metabolism in Rhodopirellula baltica (strain SH1)
Subsystem of Path2Models BMID000000141800, a genome-scale metabolic model of Rhodopirellula baltica (strain SH1). It holds 6 reactions and 7 genes.
The model assigns no subsystems; reactions are grouped by the KEGG pathway of their KEGG reaction, so a group may be only a fragment of its pathway. Arrows are two-way because the pipeline did not curate directions.

reaction | equation | compartment | EC | gene rule | PMID
MNXR337_i: 4-aminobutanal:NAD+ 1-oxidoreductase | H2O + 4-ammoniobutanal + NAD(+) <-> 2 H(+) + NADH(2-) + 4-aminobutanoate | intracellular | 1.2.1.-, 1.2.1.19, 1.2.1.3 | RB10172 or RB11945 or RB683 | -
MNXR938_i: 3-aminopropanal:NAD+ oxidoreductase | H2O + 3-ammoniopropanal + NAD(+) <-> 2 H(+) + NADH(2-) + beta-alanine zwitterion | intracellular | 1.2.1.-, 1.2.1.19, 1.2.1.3, 1.2.1.5, 1.2.1.8 | RB10172 or RB11945 or RB683 | -
MNXR4088_i: (R)-Pantoate:beta-alanine ligase (AMP-forming) | H(+) + diphosphate(3-) + AMP + (R)-pantothenate <-> beta-alanine zwitterion + ATP + (R)-pantoate | intracellular | 6.3.2.1 | RB3735 | -
MNXR855_i: L-aspartate 1-carboxy-lyase (beta-alanine-forming) | H(+) + L-aspartate(1-) <-> CO(2) + beta-alanine zwitterion | intracellular | 4.1.1.11, 4.1.1.15 | RB6090 | -
MNXR4895_i: S-adenosylmethioninamine:spermidine 3-aminopropyltransferase | H(+) + 5'-S-methyl-5'-thioadenosine + spermine(4+) <-> spermidine(3+) + S-adenosylmethioninaminium | intracellular | 2.5.1.16, 2.5.1.22 | RB2115 | -
MNXR4458_i: 3-Hydroxypropionyl-CoA hydro-lyase | H2O + acryloyl-CoA(4-) <-> 3-hydroxypropanoyl-CoA(4-) | intracellular | 4.2.1.116, 4.2.1.17 | RB1092 | -